# Cardiolipin Biosynthesis CL(i-15:0/21:0/i-21:0/i-21:0) (SMP0253217)

Organism: Homo sapiens
Category: Metabolite Pathway / Metabolic

## Description
Cardiolipin (CL) is an important component of the inner mitochondrial membrane where it constitutes about 20% of the total lipid composition. It is essential for the optimal function of numerous enzymes that are involved in mitochondrial energy metabolism (Wikipedia). Cardiolipin biosynthesis occurs mainly in the mitochondria, but there also exists an alternative synthesis route for CDP-diacylglycerol that takes place in the endoplasmic reticulum. This second route may supplement this pathway. All membrane-localized enzymes are coloured dark green in the image. First, dihydroxyacetone phosphate (or glycerone phosphate) from glycolysis is used by the cytosolic enzyme glycerol-3-phosphate dehydrogenase [NAD(+)] to synthesize sn-glycerol 3-phosphate. Second, the mitochondrial outer membrane enzyme glycerol-3-phosphate acyltransferase esterifies an acyl-group to the sn-1 position of sn-glycerol 3-phosphate to form 1-acyl-sn-glycerol 3-phosphate (lysophosphatidic acid or LPA). Third, the enzyme 1-acyl-sn-glycerol-3-phosphate acyltransferase converts LPA into phosphatidic acid (PA or 1,2-diacyl-sn-glycerol 3-phosphate) by esterifying an acyl-group to the sn-2 position of the glycerol backbone. PA is then transferred to the inner mitochondrial membrane to continue cardiolipin synthesis. Fourth, magnesium-dependent phosphatidate cytidylyltransferase catalyzes the conversion of PA into CDP-diacylglycerol. Fifth, CDP-diacylglycerol--glycerol-3-phosphate 3-phosphatidyltransferase synthesizes phosphatidylglycerophosphate (PGP). Sixth, phosphatidylglycerophosphatase and protein-tyrosine phosphatase dephosphorylates PGP to form phosphatidylglycerol (PG). Last, cardiolipin synthase catalyzes the synthesis of cardiolipin by transferring a phosphatidyl group from a second CDP-diacylglycerol to PG. It requires a divalent metal cation cofactor.

## References
PMID 16678169, PMID 21173190, PMID 22409430, PMID 18238778, PMID 16460752, PMID 24549054, PMID 7772607, PMID 14702039, PMID 17974005